SRR9220463.asm1 (Gibbons-Lab/2021_microbiome_course_data): PHAs Metabolism
Organism: an organism or community that the file does not name
73 reactions and 3 genes.
The model file names no subsystems; reactions are grouped by the subsystem or pathway that their identifiers have in BiGG, VMH, KEGG or MetaCyc, so a group may be only a fragment of its pathway.

1. 3 Hydroxyacyl ACPCoA Transacylase
   (R)-3-Hydroxyoctanoyl-[acyl-carrier protein] + CoA <-> Acyl carrier protein + (R)-Hydroxyoctanoyl-CoA  (cytosol)
   MetaNetX MNXR94875

2. R hydroxy acyl CoA thioesterase  C80
   (R)-Hydroxyoctanoyl-CoA + H2O -> 3 hydroxyoctanoic acid + CoA + H+  (cytosol)
   Genes: k141_32_60

3. R 3 Hydroxyacid Acyl CoA Synthetase  C80
   3 hydroxyoctanoic acid + ATP + CoA -> (R)-Hydroxyoctanoyl-CoA + AMP + Diphosphate  (cytosol)
   Genes: k141_258_193

4. 3R  3 Hydroxyacyl CoANADP oxidoreductase, EC 1.1.1.36
   3-Oxooctanoyl-CoA + H+ + NADPH <-> (R)-Hydroxyoctanoyl-CoA + NADP+  (cytosol)
   Genes: k141_187_3
   MetaNetX MNXR104024

5. R 3 Hydroxyacid Acyl CoA Synthetase  C40
   ATP + (R)-3-Hydroxybutanoate + CoA -> (R)-3-Hydroxybutyryl-CoA + AMP + Diphosphate  (cytosol)
   Genes: k141_258_193

6. 3 Hydroxy 4 Acetylthiobutanoyl CoA Hydrolase
   3 Hydroxy 4 acetylthiobutanyl CoA + H2O -> 3 Hydroxy 4 acetylthiobutanoic acid + CoA + H+  (cytosol)
   Genes: k141_32_60

7. 3R  3 Hydroxyacyl CoANADP oxidoreductase, EC 1.1.1.36
   3-Oxodecanoyl-CoA + H+ + NADPH <-> (R)-Hydroxydecanoyl-CoA + NADP+  (cytosol)
   Genes: k141_187_3
   MetaNetX MNXR104020

8. R hydroxy acyl CoA thioesterase  C100
   (R)-Hydroxydecanoyl-CoA + H2O -> 3 hydroxydecanoic acid + CoA + H+  (cytosol)
   Genes: k141_32_60

9. R 3 Hydroxyacid Acyl CoA Synthetase  C100
   3 hydroxydecanoic acid + ATP + CoA -> (R)-Hydroxydecanoyl-CoA + AMP + Diphosphate  (cytosol)
   Genes: k141_258_193

10. 3R  3 Hydroxyacyl CoANADP oxidoreductase
   3 oxo 4Z decenoyl CoA + H+ + NADPH <-> 3 Hydroxy 4Z decenoyl CoA + NADP+  (cytosol)
   Genes: k141_187_3

11. 3 hydroxyacyl Coa dehydratase   R  3 hydroxy  4Z  decenyl CoA
   3 Hydroxy 4Z decenoyl CoA <-> 2 trans 4 cis decadienoyl CoA + H2O  (cytosol)

12. R hydroxy phenyl acyl CoA thioesterase  C101
   3 Hydroxy 4Z decenoyl CoA + H2O -> 3 Hydroxy 4Z decenic acid + CoA + H+  (cytosol)
   Genes: k141_32_60

13. R 3 Hydroxyacid Acyl CoA Synthetase  C101
   3 Hydroxy 4Z decenic acid + ATP + CoA -> 3 Hydroxy 4Z decenoyl CoA + AMP + Diphosphate  (cytosol)
   Genes: k141_258_193

14. R  Hydroxyacyl CoANADP oxidoreductase
   3-Oxododecanoyl-CoA + H+ + NADPH <-> (R)-3-Hydroxydodecanoyl-CoA + NADP+  (cytosol)
   Genes: k141_187_3
   Rhea 45848, 45849; MetaNetX MNXR104021

15. R hydroxy acyl CoA thioesterase  C120
   (R)-3-Hydroxydodecanoyl-CoA + H2O -> 3 Hydroxydodecanoic acid + CoA + H+  (cytosol)
   Genes: k141_32_60

16. R 3 Hydroxyacid Acyl CoA Synthetase  C120
   3 Hydroxydodecanoic acid + ATP + CoA -> (R)-3-Hydroxydodecanoyl-CoA + AMP + Diphosphate  (cytosol)
   Genes: k141_258_193

17. R  Hydroxyacyl CoANADP oxidoreductase
   3 oxo 5Z dodedecenyl CoA + H+ + NADPH <-> (R)-Hydroxydodecanoyl-5-en-CoA + NADP+  (cytosol)
   Genes: k141_187_3

18. R hydroxy acyl CoA thioesterase  C121
   (R)-Hydroxydodecanoyl-5-en-CoA + H2O -> 3 Hydroxydodecanoic 5 en acid + CoA + H+  (cytosol)
   Genes: k141_32_60

19. R 3 Hydroxyacid Acyl CoA Synthetase  C121
   3 Hydroxydodecanoic 5 en acid + ATP + CoA -> (R)-Hydroxydodecanoyl-5-en-CoA + AMP + Diphosphate  (cytosol)
   Genes: k141_258_193

20. R  Hydroxyacyl CoANADP oxidoreductase
   3 oxo 6Z dodedecenyl CoA + H+ + NADPH <-> 3 hydroxy 6Z dodedecenyl CoA + NADP+  (cytosol)
   Genes: k141_187_3

21. R hydroxy acyl CoA thioesterase  C121d6
   3 hydroxy 6Z dodedecenyl CoA + H2O -> 3 Hydroxydodecanoic 6 en acid + CoA + H+  (cytosol)
   Genes: k141_32_60

22. R 3 Hydroxyacid Acyl CoA Synthetase  C121d6
   3 Hydroxydodecanoic 6 en acid + ATP + CoA -> 3 hydroxy 6Z dodedecenyl CoA + AMP + Diphosphate  (cytosol)
   Genes: k141_258_193

23. 3R  3 Hydroxyacyl CoANADP oxidoreductase, EC 1.1.1.36
   3-Oxotetradecanoyl-CoA + H+ + NADPH <-> (R)-3-hydroxytetradecanoyl-coa + NADP+  (cytosol)
   Genes: k141_187_3
   MetaNetX MNXR104022

24. R hydroxy acyl CoA thioesterase  C140
   (R)-3-hydroxytetradecanoyl-coa + H2O -> 3 Hydroxytetradecanoic acid + CoA + H+  (cytosol)
   Genes: k141_32_60

25. R 3 Hydroxyacid Acyl CoA Synthetase  C140
   3 Hydroxytetradecanoic acid + ATP + CoA -> (R)-3-hydroxytetradecanoyl-coa + AMP + Diphosphate  (cytosol)
   Genes: k141_258_193

26. R  Hydroxyacyl CoANADP oxidoreductase
   3 oxo 5Z tetradecenyl CoA + H+ + NADPH <-> 3 hydroxy 5Z tetradecenyl CoA + NADP+  (cytosol)
   Genes: k141_187_3

27. R hydroxy acyl CoA thioesterase  C141
   3 hydroxy 5Z tetradecenyl CoA + H2O -> 3 hydroxy 5Z tetradecenic acid + CoA + H+  (cytosol)
   Genes: k141_32_60

28. R 3 Hydroxyacid Acyl CoA Synthetase  C141
   3 hydroxy 5Z tetradecenic acid + ATP + CoA -> 3 hydroxy 5Z tetradecenyl CoA + AMP + Diphosphate  (cytosol)
   Genes: k141_258_193

29. R  Hydroxyacyl CoANADP oxidoreductase
   3 oxo 7Z tetradecenyl CoA + H+ + NADPH <-> (R)-3-hydroxy-cis-myristol-7-eoyl-CoA + NADP+  (cytosol)
   Genes: k141_187_3

30. R hydroxy acyl CoA thioesterase  C141
   (R)-3-hydroxy-cis-myristol-7-eoyl-CoA + H2O -> 3 hydroxy cis myristol 7 en + CoA + H+  (cytosol)
   Genes: k141_32_60

31. R 3 Hydroxyacid Acyl CoA Synthetase  C141
   3 hydroxy cis myristol 7 en + ATP + CoA -> (R)-3-hydroxy-cis-myristol-7-eoyl-CoA + AMP + Diphosphate  (cytosol)
   Genes: k141_258_193

32. R  Hydroxyacyl CoANADP oxidoreductase
   3 oxo 5Z 8Z tetradec dienyl CoA + H+ + NADPH <-> 3 hydroxy 5Z 8Z tetradecedienyl CoA + NADP+  (cytosol)
   Genes: k141_187_3

33. R hydroxy acyl CoA thioesterase  C142
   3 hydroxy 5Z 8Z tetradecedienyl CoA + H2O -> 3 hydroxy 5Z 8Z tetradecedienic acid + CoA + H+  (cytosol)
   Genes: k141_32_60

34. R 3 Hydroxyacid Acyl CoA Synthetase  C142
   3 hydroxy 5Z 8Z tetradecedienic acid + ATP + CoA -> 3 hydroxy 5Z 8Z tetradecedienyl CoA + AMP + Diphosphate  (cytosol)
   Genes: k141_258_193

35. 3R  3 Hydroxyacyl CoANADP oxidoreductase, EC 1.1.1.36
   3-Oxohexanoyl-CoA + H+ + NADPH <-> (R)-Hydroxyhexanoyl-CoA + NADP+  (cytosol)
   Genes: k141_187_3
   MetaNetX MNXR104023

36. R hydroxy acyl CoA thioesterase  C60
   (R)-Hydroxyhexanoyl-CoA + H2O -> 3 hydroxyhexanoic acid + CoA + H+  (cytosol)
   Genes: k141_32_60

37. R 3 Hydroxyacid Acyl CoA Synthetase  C60
   3 hydroxyhexanoic acid + ATP + CoA -> (R)-Hydroxyhexanoyl-CoA + AMP + Diphosphate  (cytosol)
   Genes: k141_258_193

38. 3R  3 Hydroxyacyl CoANADP oxidoreductase
   3 oxoheptanoyl CoA + H+ + NADPH <-> 3 Hydroxyheptanoyl CoA + NADP+  (cytosol)
   Genes: k141_187_3

39. R hydroxy acyl CoA thioesterase  C70
   3 Hydroxyheptanoyl CoA + H2O -> 3 hydroxyheptanoic acid + CoA + H+  (cytosol)
   Genes: k141_32_60

40. R 3 Hydroxyacid Acyl CoA Synthetase  C70
   3 hydroxyheptanoic acid + ATP + CoA -> 3 Hydroxyheptanoyl CoA + AMP + Diphosphate  (cytosol)
   Genes: k141_258_193

41. 3R  3 Hydroxyacyl CoANADP oxidoreductase
   3 Oxononanoyl CoA + H+ + NADPH <-> 3 Hydroxynonanoyl CoA + NADP+  (cytosol)
   Genes: k141_187_3

42. R hydroxy acyl CoA thioesterase  C90
   3 Hydroxynonanoyl CoA + H2O -> 3 hydroxynonanoic acid + CoA + H+  (cytosol)
   Genes: k141_32_60

43. R 3 Hydroxyacid Acyl CoA Synthetase  C90
   3 hydroxynonanoic acid + ATP + CoA -> 3 Hydroxynonanoyl CoA + AMP + Diphosphate  (cytosol)
   Genes: k141_258_193

44. R  Hydroxyacyl CoANADP oxidoreductase
   3 Oxophenyldecanoyl CoA + H+ + NADPH <-> 3 Hydroxyphenyldecanoyl CoA + NADP+  (cytosol)
   Genes: k141_187_3

45. R hydroxy phenyl acyl CoA thioesterase  Phenyl C100
   3 Hydroxyphenyldecanoyl CoA + H2O -> 3 Hydroxy 10 phenyldecanoic acid + CoA + H+  (cytosol)
   Genes: k141_32_60

46. R 3 Hydroxyacid Acyl CoA Synthetase  Phenyl C100
   3 Hydroxy 10 phenyldecanoic acid + ATP + CoA -> 3 Hydroxyphenyldecanoyl CoA + AMP + Diphosphate  (cytosol)
   Genes: k141_258_193

47. R  Hydroxyacyl CoANADP oxidoreductase
   3 Oxophenylbutanoyl CoA + H+ + NADPH <-> 3 Hydroxyphenylbutanoyl CoA + NADP+  (cytosol)
   Genes: k141_187_3

48. R hydroxy phenyl acyl CoA thioesterase  Phenyl C40
   3 Hydroxyphenylbutanoyl CoA + H2O -> 3 Hydroxyphenylbutanoic acid + CoA + H+  (cytosol)
   Genes: k141_32_60

49. R 3 Hydroxyacid Acyl CoA Synthetase  Phenyl C40
   3 Hydroxyphenylbutanoic acid + ATP + CoA -> 3 Hydroxyphenylbutanoyl CoA + AMP + Diphosphate  (cytosol)
   Genes: k141_258_193

50. R  Hydroxyacyl CoANADP oxidoreductase
   3 Oxophenylpentanoyl CoA + H+ + NADPH <-> 3 Hydroxyphenylpentanoyl CoA + NADP+  (cytosol)
   Genes: k141_187_3

51. R hydroxy phenyl acyl CoA thioesterase  Phenyl C50
   3 Hydroxyphenylpentanoyl CoA + H2O -> 3 Hydroxy 5 phenylpentanoic acic + CoA + H+  (cytosol)
   Genes: k141_32_60

52. R 3 Hydroxyacid Acyl CoA Synthetase  Phenyl C50
   3 Hydroxy 5 phenylpentanoic acic + ATP + CoA -> 3 Hydroxyphenylpentanoyl CoA + AMP + Diphosphate  (cytosol)
   Genes: k141_258_193

53. R  Hydroxyacyl CoANADP oxidoreductase
   3 Oxophenylhexanoyl CoA + H+ + NADPH <-> 3 Hydroxyphenylhexanoyl CoA + NADP+  (cytosol)
   Genes: k141_187_3

54. R hydroxy phenyl acyl CoA thioesterase  Phenyl C60
   3 Hydroxyphenylhexanoyl CoA + H2O -> 3 Hydroxy 6 phenylhexanoic acid + CoA + H+  (cytosol)
   Genes: k141_32_60

55. R 3 Hydroxyacid Acyl CoA Synthetase  Phenyl C60
   3 Hydroxy 6 phenylhexanoic acid + ATP + CoA -> 3 Hydroxyphenylhexanoyl CoA + AMP + Diphosphate  (cytosol)
   Genes: k141_258_193

56. R  Hydroxyacyl CoANADP oxidoreductase
   3 Oxophenylheptanoyl CoA + H+ + NADPH <-> 3 Hydroxyphenylheptanoyl CoA + NADP+  (cytosol)
   Genes: k141_187_3

57. R hydroxy phenyl acyl CoA thioesterase  Phenyl C70
   3 Hydroxyphenylheptanoyl CoA + H2O -> 3 Hydroxy 7 phenylheptanoic acid + CoA + H+  (cytosol)
   Genes: k141_32_60

58. R 3 Hydroxyacid Acyl CoA Synthetase  Phenyl C70
   3 Hydroxy 7 phenylheptanoic acid + ATP + CoA -> 3 Hydroxyphenylheptanoyl CoA + AMP + Diphosphate  (cytosol)
   Genes: k141_258_193

59. R  Hydroxyacyl CoANADP oxidoreductase
   3 Oxophenyloctanoyl CoA + H+ + NADPH <-> 3 Hydroxyphenyloctanoyl CoA + NADP+  (cytosol)
   Genes: k141_187_3

60. R hydroxy phenyl acyl CoA thioesterase  Phenyl C80
   3 Hydroxyphenyloctanoyl CoA + H2O -> 3 Hydroxy 8 phenyloctanoic acid + CoA + H+  (cytosol)
   Genes: k141_32_60

61. R 3 Hydroxyacid Acyl CoA Synthetase  Phenyl C80
   3 Hydroxy 8 phenyloctanoic acid + ATP + CoA -> 3 Hydroxyphenyloctanoyl CoA + AMP + Diphosphate  (cytosol)
   Genes: k141_258_193

62. R  Hydroxyacyl CoANADP oxidoreductase
   3 Oxophenylnonanoyl CoA + H+ + NADPH <-> 3 Hydroxyphenylnonanoyl CoA + NADP+  (cytosol)
   Genes: k141_187_3

63. R hydroxy phenyl acyl CoA thioesterase  Phenyl C90
   3 Hydroxyphenylnonanoyl CoA + H2O -> 3 Hydroxy 9 phenylnonanoic acid + CoA + H+  (cytosol)
   Genes: k141_32_60

64. R 3 Hydroxyacid Acyl CoA Synthetase  Phenyl C90
   3 Hydroxy 9 phenylnonanoic acid + ATP + CoA -> 3 Hydroxyphenylnonanoyl CoA + AMP + Diphosphate  (cytosol)
   Genes: k141_258_193

65. R  Hydroxyacyl CoANADP oxidoreductase
   3 Oxo 6 acetylthiohexanoyl CoA + H+ + NADPH <-> 3 Hydroxy 6 acetylthiohexanoyl CoA + NADP+  (cytosol)
   Genes: k141_187_3

66. R hydroxy acetylthio acyl CoA thioesterase  Acetylthio C60
   3 Hydroxy 6 acetylthiohexanoyl CoA + H2O -> 3 Hydroxy 6acetylthiohexanoic acid + CoA + H+  (cytosol)
   Genes: k141_32_60

67. R 3 Hydroxyacid Acyl CoA Synthetase  Acetylthio C60
   3 Hydroxy 6acetylthiohexanoic acid + ATP + CoA -> 3 Hydroxy 6 acetylthiohexanoyl CoA + AMP + Diphosphate  (cytosol)
   Genes: k141_258_193

68. R 3 Hydroxyacid Acyl CoA Synthetase  C160
   3 Hydroxyhexadecanoic acid + ATP + CoA -> 3 Hydroxyhexadecanoyl CoA + AMP + Diphosphate  (cytosol)
   Genes: k141_258_193

69. R hydroxy acyl CoA thioesterase  C160
   3 Hydroxyhexadecanoyl CoA + H2O -> 3 Hydroxyhexadecanoic acid + CoA + H+  (cytosol)
   Genes: k141_32_60

70. R 3 Hydroxyacid Acyl CoA Synthetase  C50
   3 Hydroxypentanoic acid + ATP + CoA -> 3 Hydroxpypentoyl CoA + AMP + Diphosphate  (cytosol)
   Genes: k141_258_193

71. R hydroxy acyl CoA thioesterase  C50
   3 Hydroxpypentoyl CoA + H2O -> 3 Hydroxypentanoic acid + CoA + H+  (cytosol)
   Genes: k141_32_60

72. R 3 Hydroxyacid Acyl CoA Synthetase  Acetylthio C40
   3 Hydroxy 4 acetylthiobutanoic acid + ATP + CoA -> 3 Hydroxy 4 acetylthiobutanyl CoA + AMP + Diphosphate  (cytosol)
   Genes: k141_258_193

73. R hydroxy acetylthio acyl CoA thioesterase  Acetylthio C40
   3 Hydroxy 4 acetylthiobutanyl CoA + H2O -> 3 Hydroxy 4 acetylthiobutanoic acid + CoA + H+  (cytosol)
   Genes: k141_32_60